604330.0 (lanl/friendlyNets): Exchange and demand reactions
Organism: Parafannyhessea umbonata
74 reactions.

Boundary reactions, extracellular space, both ways: L-methionine R-oxide; Pb; PPi; H+; Salicin; Cd2+; GLUM; D-Fructose; Cu2+; L-Leucine; D-Mannitol; Cys-Gly; NH3; L-Arginine; Ornithine; Ni2+; Maltose; K+; Glycerol; Phosphate; L-Methionine; Sucrose; Dulcose; D-Methionine; N-Acetyl-D-glucosamine; Gly-Cys; Ursin; XAN; Sorbitol; D-Mannose; Fe2+; Thyminose; Zn2+; L-Tryptophan; Na+; Mn2+; Co2+; L-Methionine S-oxide; Hg2+; D-Glucose; TRHL; D-Ribose; Mg; L-Isoleucine; BIOT; L-Ascorbate; Uracil; L-Glutamine; L-Valine; Thiamin; Ala-Ala; Cl-; H2O; fe3; O2; CO2.

Boundary reactions, cytosol, leaves the system: Biomass; glycogen(n-1); S-Adenosyl-4-methylthio-2-oxobutanoate.

Boundary reactions, extracellular space, enters the system: NADP; Deoxyadenosine; Spermidine; Folate; Riboflavin; Adenosine; GSH; Ca2+; CoA; Ala-His; 8-Amino-7-oxononanoate; Heme; 1,2-Diacyl-sn-glycerol dioctadecanoyl; fructoselysine.

Boundary reactions, extracellular space, leaves the system: 7-8-Diaminononanoate.